One subsystem of . (ModelSEED/MicrobiomeNotebooks), a genome-scale metabolic model of Anaerotruncus colihominis DSM 17241: 10 reactions and 8 genes.
The model file names no subsystems; reactions are grouped by the subsystem or pathway that their identifiers have in BiGG, VMH, KEGG or MetaCyc, so a group may be only a fragment of its pathway.

1. 5-methyltetrahydrofolate:NADP+ oxidoreductase, EC 1.5.1.20
   NADP + 5-Methyltetrahydrofolate ⇌ NADPH + H+ + 5-10-Methylenetetrahydrofolate  (cytosol)
   Genes: NOEGFN_12735

2. 5,10-methylenetetrahydrofolate:NADP+ oxidoreductase, EC 1.5.1.5
   NADP + 5-10-Methylenetetrahydrofolate ⇌ NADPH + 5-10-Methenyltetrahydrofolate  (cytosol)
   Genes: NOEGFN_09120

3. 5,10-Methenyltetrahydrofolate 5-hydrolase(decyclizing), EC 3.5.4.9
   H2O + 5-10-Methenyltetrahydrofolate ⇌ H+ + 10-Formyltetrahydrofolate  (cytosol)
   Genes: NOEGFN_09120

4. rxn03005, EC 2.1.2.2
   2 H+ + Tetrahydrofolate + N-Formyl-GAR ⇌ H2O + 5-10-Methenyltetrahydrofolate + GAR  (cytosol)
   Genes: NOEGFN_10230 or NOEGFN_11770

5. S-Aminomethyldihydrolipoylprotein:(6S)-tetrahydrofolate aminomethyltransferase (ammonia-forming), EC 2.1.2.10
   H2O + 5-10-Methenyltetrahydrofolate ⇌ H+ + 5-Formyltetrahydrofolate  (cytosol)
   Genes: NOEGFN_13330

6. 5-Formyltetrahydrofolate cyclo-ligase (ADP-forming), EC 6.3.3.2
   ATP + 5-Formyltetrahydrofolate → ADP + Phosphate + 5-10-Methenyltetrahydrofolate  (cytosol)
   Genes: NOEGFN_13120

7. 5-methyltetrahydrofolate:NAD+ oxidoreductase, EC 1.5.1.20
   NAD + 5-Methyltetrahydrofolate ⇌ NADH + H+ + 5-10-Methylenetetrahydrofolate  (cytosol)
   Genes: NOEGFN_12735

8. Formate:tetrahydrofolate ligase (ADP-forming), EC 6.3.4.3
   ATP + Formate + Tetrahydrofolate → ADP + Phosphate + 10-Formyltetrahydrofolate  (cytosol)
   Genes: NOEGFN_15980

9. 5,6,7,8-Tetrahydrofolate:NADP+ oxidoreductase, EC 1.5.1.3
   NADP + Tetrahydrofolate ⇌ NADPH + H+ + Dihydrofolate  (cytosol)
   Genes: NOEGFN_00995

10. Dihydrofolate:NADP+ oxidoreductase, EC 1.5.1.3
   NADP + Dihydrofolate ⇌ NADPH + H+ + Folate  (cytosol)
   Genes: NOEGFN_00995

Subsystem: One carbon pool by folate